Path2Models BMID000000140569: Alanine, aspartate and glutamate metabolism
Organism: Synechococcus sp. (strain CC9605)
24 reactions and 40 genes.
The model assigns no subsystems; reactions are grouped by the KEGG pathway of their KEGG reaction, so a group may be only a fragment of its pathway. Arrows are two-way because the pipeline did not curate directions.

reaction | equation | compartment | EC | gene rule | PMID
5-phosphoribosylamine:diphosphate phospho-alpha-D-ribosyltransferase (glutamate-amidating) | H2O + L-glutamine zwitterion + 5-phosphoribosyl diphosphate <-> diphosphate(3-) + 5-phosphonato-D-ribosylaminium(1-) + L-glutamate | intracellular | 2.4.2.14 | Syncc9605_0004 or MetaCyc_GJ7R_4_MONOMER | -
hydrogen-carbonate:L-glutamine amido-ligase (ADP-forming, carbamate-phosphorylating) | H2O + 2 ATP + L-glutamine zwitterion + bicarbonate <-> 2 H(+) + carbamoyl phosphate(2-) + 2 ADP + L-glutamate + phosphate | intracellular | 6.3.5.5 | Syncc9605_1152 or Syncc9605_1819 or MetaCyc_GJ7R_1188_MONOMER or MetaCyc_GJ7R_1862_MONOMER | -
carbamoyl-phosphate:L-aspartate carbamoyltransferase | H(+) + N-carbamoyl-L-aspartate(2-) + phosphate <-> carbamoyl phosphate(2-) + L-aspartate(1-) | intracellular | 2.1.3.2 | Syncc9605_0292 or Syncc9605_2634 or MetaCyc_GJ7R_299_MONOMER or MetaCyc_GJ7R_2695_MONOMER | -
IMP:L-aspartate ligase (GDP-forming) | H(+) + IMP(2-) + L-aspartate(1-) + GTP <-> 2 H(+) + GDP(2-) + N(6)-(1,2-dicarboxylatoethyl)-AMP(4-) + phosphate | intracellular | 6.3.4.4 | Syncc9605_0691 or MetaCyc_GJ7R_719_MONOMER | -
N6-(1,2-dicarboxyethyl)AMP AMP-lyase (fumarate-forming) | AMP + fumarate(2-) <-> N(6)-(1,2-dicarboxylatoethyl)-AMP(4-) | intracellular | 4.3.2.2 | Syncc9605_2209 or MetaCyc_GJ7R_2259_MONOMER | -
N-Acetyl-L-aspartate amidohydrolase | H2O + N-acetyl-L-aspartate(2-) <-> acetate + L-aspartate(1-) | intracellular | 3.5.1.15 | Syncc9605_0517 or MetaCyc_GJ7R_541_MONOMER | -
L-aspartate:L-glutamine amido-ligase (AMP-forming) | H2O + ATP + L-glutamine zwitterion + L-aspartate(1-) <-> H(+) + diphosphate(3-) + AMP + L-asparagine zwitterion + L-glutamate | intracellular | 6.3.5.4 | Syncc9605_2633 or Syncc9605_1815 or Syncc9605_2449 or MetaCyc_GJ7R_2694_MONOMER | -
L-Asparagine amidohydrolase | NH4(+) + L-aspartate(1-) <-> L-asparagine zwitterion + H2O | intracellular | 3.5.1.1, 3.5.1.38, 3.5.5.4 | Syncc9605_1815 or Syncc9605_2449 or Syncc9605_2633 or MetaCyc_GJ7R_1821_MONOMER or MetaCyc_GJ7R_2508_MONOMER | -
L-aspartate:ammonia ligase (AMP-forming) | H(+) + diphosphate(3-) + AMP + L-asparagine zwitterion <-> NH4(+) + ATP + L-aspartate(1-) | intracellular | 6.3.1.1, 6.3.5.4 | Syncc9605_1815 or Syncc9605_2449 or Syncc9605_2633 or MetaCyc_GJ7R_2694_MONOMER | -
L-Aspartic acid:oxygen oxidoreductase (deaminating) | H2O + dioxygen + L-aspartate(1-) <-> NH4(+) + hydrogen peroxide + oxaloacetate | intracellular | 1.4.3.15, 1.4.3.16, 1.4.3.2 | Syncc9605_2335 | -
L-Alanine:NAD+ oxidoreductase (deaminating) | H2O + L-alanine zwitterion + NAD(+) <-> H(+) + NADH(2-) + NH4(+) + pyruvate | intracellular | 1.4.1.1 | Syncc9605_2181 or Syncc9605_1207 or MetaCyc_GJ7R_2231_MONOMER | -
L-glutamate:NAD+ oxidoreductase (transaminating) | H(+) + NADH(2-) + 2-oxoglutarate + L-glutamine zwitterion <-> NAD(+) + 2 L-glutamate | intracellular | 1.4.1.14 | Syncc9605_1295 or Syncc9605_2633 | -
L-Aspartate:2-oxoglutarate aminotransferase | oxaloacetate + L-glutamate <-> 2-oxoglutarate + L-aspartate(1-) | intracellular | 2.6.1.1 | Syncc9605_1295 or MetaCyc_GJ7R_1332_MONOMER | -
L-Glutamate:NADP+ oxidoreductase (transaminating) | H(+) + 2-oxoglutarate + L-glutamine zwitterion + NADPH <-> NADP(+) + 2 L-glutamate | intracellular | 1.4.1.13 | Syncc9605_1295 or Syncc9605_2633 | -
L-Glutamate:ammonia ligase (ADP-forming) | H(+) + L-glutamine zwitterion + ADP + phosphate <-> NH4(+) + ATP + L-glutamate | intracellular | 6.3.1.2 | Syncc9605_1205 or MetaCyc_GJ7R_1241_MONOMER | -
L-glutamine:D-fructose-6-phosphate isomerase (deaminating) | L-glutamine zwitterion + beta-D-fructofuranose 6-phosphate(2-) <-> 2-ammonio-2-deoxy-D-glucopyranose 6-phosphate(1-) + L-glutamate | intracellular | 2.6.1.16 | Syncc9605_0128 or Syncc9605_2143 or MetaCyc_GJ7R_130_MONOMER | -
L-Glutamine amidohydrolase | H2O + L-glutamine zwitterion <-> NH4(+) + L-glutamate | intracellular | 1.4.1.13, 1.4.7.1, 3.5.1.2, 3.5.1.38, 4.3.3.6, 6.3.5.4, 6.3.5.5 | Syncc9605_1205 or MetaCyc_GJ7R_334_MONOMER or MetaCyc_GJ7R_1188_MONOMER or MetaCyc_GJ7R_1862_MONOMER or MetaCyc_GJ7R_2694_MONOMER | -
L-glutamate:NAD+ oxidoreductase (deaminating) | H2O + NAD(+) + L-glutamate <-> H(+) + NADH(2-) + NH4(+) + 2-oxoglutarate | intracellular | 1.4.1.2, 1.4.1.3, 1.4.1.4 | Syncc9605_1295 or MetaCyc_GJ7R_229_MONOMER | -
L-Glutamate:NADP+ oxidoreductase (deaminating) | H2O + NADP(+) + L-glutamate <-> H(+) + NH4(+) + 2-oxoglutarate + NADPH | intracellular | 1.4.1.13, 1.4.1.2, 1.4.1.3, 1.4.1.4 | Syncc9605_1295 or MetaCyc_GJ7R_229_MONOMER | -
L-Alanine:2-oxoglutarate aminotransferase | pyruvate + L-glutamate <-> 2-oxoglutarate + L-alanine zwitterion | intracellular | 2.6.1.2 | Syncc9605_1207 or Syncc9605_2181 or Syncc9605_1295 | -
L-Alanine:glyoxylate aminotransferase | pyruvate + glycine <-> L-alanine zwitterion + glyoxylate | intracellular | 2.6.1.44 | Syncc9605_1207 or Syncc9605_2181 or MetaCyc_GJ7R_1243_MONOMER | -
L-alanine:oxaloacetate aminotransferase | pyruvate + L-aspartate(1-) <-> L-alanine zwitterion + oxaloacetate | intracellular | 2.6.1.12 | Syncc9605_1207 or Syncc9605_2181 | -
L-Citrulline:L-aspartate ligase (AMP-forming) | H(+) + diphosphate(3-) + AMP + (N(omega)-L-arginino)succinate(1-) <-> L-citrulline zwitterion + ATP + L-aspartate(1-) | intracellular | 6.3.4.5 | Syncc9605_2679 or MetaCyc_GJ7R_2740_MONOMER | -
2-(Nomega-L-arginino)succinate arginine-lyase (fumarate-forming) | L-argininium(1+) + fumarate(2-) <-> (N(omega)-L-arginino)succinate(1-) | intracellular | 4.3.2.1 | Syncc9605_0013 or MetaCyc_GJ7R_13_MONOMER | -